Primary amine metabolism in Escherichia coli KTE195
Subsystem of AGORA2 Escherichia coli KTE195, a genome-scale metabolic model of Escherichia coli KTE195, version 2.01. It holds 4 reactions and 7 genes.

- Water + N-Methyl-2-oxoglutaramate ⇌ 2-Oxoglutarate + methylammonium in the cytosol. N-Methyl-2-oxoglutaramate methylamidohydrolase, encoded by A151_RS23545 or WP_001350194.1 or WP_001297937.1.
- p-Hydroxyphenylethanolamine ⇌ (4-hydroxyphenyl)acetaldehyde + Ammonium in the cytosol. Octopamine hydro-lyase (deaminating), encoded by WP_001296250.1 or A151_RS08480.
- Flavin adenine dinucleotide oxidized + Water + trimethylamine → Flavin adenine dinucleotide reduced + proton + Trimethylamine N-oxide in the cytosol. NADH:trimethylamine-N-oxide oxidoreductase, irreversible, encoded by A151_RS10800 or A151_RS15280.
- 2 proton + Nicotinamide adenine dinucleotide - reduced + Trimethylamine N-oxide → Water + Nicotinamide adenine dinucleotide + trimethylamine in the cytosol. NADH:trimethylamine-N-oxide oxidorductase, irreversible, encoded by A151_RS10800 or A151_RS15280.